Exchange/demand reaction in Salmonella enterica subsp enterica serovar Agona str 33 A 05
Subsystem of AGORA2 Salmonella enterica subsp enterica serovar Agona str 33 A 05, a genome-scale metabolic model of Salmonella enterica subsp enterica serovar Agona str 33 A 05, version 2.01. It holds 227 reactions and 111 genes.

1. Demand for ATP, Cytosolic
   ATP + H2O → ADP + H+ + phosphate  (cytosol)

2. DNA replication
   → DNA replication  (cytosol)
   Genes: (SA33_RS11315 or WP_001281271.1) and unknown genes and SA33_RS18430 and SA33_RS24040 and unknown gene and SA33_RS24905 and (SA33_RS24650 or SA33_RS20040 or WP_000918865.1) and unknown gene and SA33_RS15800 and unknown gene and SA33_RS16550 and SA33_RS12975 and SA33_RS21220 and SA33_RS27825 and (WP_000072046.1 or SA33_RS24050) and unknown genes and SA33_RS27860 and (SA33_RS24035 or WP_000059093.1) and SA33_RS14555 and SA33_RS26945 and SA33_RS21535

3. Protein biosynthesis
   → Protein biosynthesis  (cytosol)
   Genes: SA33_RS07435 and SA33_RS26505 and SA33_RS09520 and SA33_RS25770 and SA33_RS26515 and unknown gene and SA33_RS27740 and SA33_RS25780 and SA33_RS27530 and SA33_RS12325 and SA33_RS17460 and SA33_RS13715 and SA33_RS06975 and (SA33_RS27435 or WP_001285165.1) and SA33_RS19775 and unknown gene and SA33_RS27730 and SA33_RS27500 and SA33_RS22635 and SA33_RS18930 and SA33_RS10945 and SA33_RS19770 and SA33_RS27515 and SA33_RS13710 and SA33_RS05760 and SA33_RS15790 and SA33_RS27485 and SA33_RS08985 and SA33_RS07680 and SA33_RS27585 and SA33_RS23115 and SA33_RS09515 and SA33_RS12365 and SA33_RS27590 and SA33_RS24880 and SA33_RS06990 and SA33_RS27580 and SA33_RS10750 and SA33_RS27505 and SA33_RS24980 and SA33_RS09500 and SA33_RS13355 and unknown gene and SA33_RS27495 and SA33_RS27540 and SA33_RS27510 and (SA33_RS25200 or SA33_RS27385) and SA33_RS26100 and (SA33_RS06750 or SA33_RS16620) and SA33_RS26500 and SA33_RS16290 and SA33_RS27545 and SA33_RS27575 and SA33_RS09510 and unknown gene and SA33_RS24645 and SA33_RS27570 and (SA33_RS16625 or SA33_RS21530) and SA33_RS27560 and SA33_RS27520 and SA33_RS27525 and SA33_RS27550 and SA33_RS05040 and SA33_RS09505 and SA33_RS27465 and SA33_RS27535 and SA33_RS10745 and SA33_RS27565 and SA33_RS24030 and SA33_RS27595 and SA33_RS13360 and SA33_RS27480 and SA33_RS25910 and SA33_RS27555 and SA33_RS27735 and SA33_RS27475 and SA33_RS10950

4. RNA transcription
   → RNA transcription  (cytosol)
   Genes: SA33_RS20130 and (WP_001031038.1 or SA33_RS10675) and (SA33_RS24025 or WP_000239725.1) and SA33_RS27470 and (SA33_RS24655 or WP_001120159.1) and unknown gene and SA33_RS06250 and SA33_RS06980 and SA33_RS27720 and unknown gene and SA33_RS27725 and unknown gene and SA33_RS24620

Boundary reactions, cytosol, leaves the system: 4-Hydroxy-benzyl alcohol; 5-deoxyribose; 5-Methylthio-D-ribose; S-Adenosyl-4-methylthio-2-oxobutanoate; Hydroquinone; Sodium; Biotin; 5-Deoxyadenosine; [ThiS protein].

Boundary reactions, cytosol, both ways: 4,5-dihydroxy-2,3-pentanedione; Produced biomass; Peptidoglycan polymer (n-1 subunits); 5,6-Dimethylbenzimidazole; Sulfur; Thiocarboxy-[ThiS protein].

Boundary reactions, extracellular space, both ways: (S)-propane-1,2-diol; 1,5-Diaminopentane; 2-Dehydro-3-deoxy-D-gluconate; 2-Demethylmenaquinone 8; (3,4-dihydroxyphenyl)acetate; L-dopa; 3-Hydroxyphenylacetate; 4-Aminobutanoate; 5-Aminosalicylic Acid (Mesalamine); 5-Fluorouracil; 7-Aminoclonazepam; chenodeoxycholate; Acetate; N-Acetyl-5-Aminosalicylic Acid; Acetaldehyde; N-acetyl-D-glucosamine; N-Acetylisoniazid; N-acetylneuraminate; Adenine; Adenosine; Adenosylcobalamin; 2-Oxoglutarate; D-alanine; L-alanine; L-alanyl-L-aspartate; L-alanyl-L-glutamine; L-alanyl-L-glutamate; L-alanylglycine; L-alanyl-L-histidine; L-alanyl-L-leucine; L-alanyl-L-threonine; Allantoin; 7-Amino Nitrozepam; L-arabinose; Arabinotriose; Arbutin; L-arginine; L-aspartate; benzoate; Benzamide; calcium(2+); Cob(I)alamin; Cob(II)alamin; Cadmium; L-cysteinylglycine; Chloramphenicol; Cholate; Citrate; Chloride; Carbon dioxide; Co2+; L-Carnitine; cytosine; crotonobetaine; Cu2+; L-cysteine; Cytidine; Clonazepam; 2-deoxyadenosine; deoxycholic acid; Deoxycytidine; Gemcitabine; 2,2-Difluorodeoxyuridine; glycochenodeoxycholate; Deoxyguanosine; 5,6-Dihydro-5-fluorouracil; Deoxyinosine; Dimethyl sulfide; Dimethyl sulfoxide; Dopamine; 2-deoxy-D-ribose; Deoxyuridine; Ethanolamine; Ethanol; 5-Fluorocytosine; Fe2+; Fe3+; Ferrichrome; Formate; D-Fructose; L-Fucose 1-phosphate; L-fucose; Fumarate; D-Glucose 6-phosphate; D-Galactose; D-Galactarate; galactitol; D-Galacturonate; D-Glucosamine; gamma-butyrobetaine; glycolaldehyde; glycocholate; D-glucose; D-gluconate; D-glucarate(2-); D-glucuronate; L-glutamine; L-glutamate; Glycine; Glycyl-L-asparagine; Glycyl-L-aspartate; glycine betaine; Glycerol; Glycerol 3-phosphate; Gly-Cys; Glycyl-L-glutamine; Glycyl-L-glutamate; Glycylleucine; Glycyl-L-methionine; Glycylphenylalanine; Glycylproline; Glycyl-L-tyrosine; Guanosine; proton; Water; Hydrogen sulfide; Hexadecanoate (n-C16:0); Hg2+; L-histidine; Hypoxanthine; L-Idonate; L-isoleucine; myo-inositol; Inosine; Isoniazid; potassium; D-lactate; L-lactate; L-leucine; L-lysine; L-malate; Maltose; Maltohexaose; maltotriose; D-Mannose; D-Mannose 6-phosphate; mannotriose (beta-1,4); Melibiose; methanol; D-Methionine; L-methionine; L-methionyl-L-alanine; L-methionine-R-sulfoxide; L-Methionine Sulfoxide; magnesium; Mn2+; D-Mannitol; Menaquinone 8; Sodium; Nitrosochloramphenicol.

Boundary reactions, extracellular space, both ways: Ammonium; nickel; NMN; Nitrite; Nitrate; Nitrazepam, Benzalin, Neozepam; O2; Oxaloacetate; octadecanoate (n-C18:0); Ornithine; oxalate(2-); Lead; p-Cresol; L-phenylalanine; Protoheme; hydrogenphosphate; Pimelate; (R)-Pantothenate; Propionate; Diphosphate; Phenylpropanoate; L-proline; Putrescine; Pyruvate; D-ribose; L-Rhamnose; Salicin; D-glucitol; selenate; selenite; D-serine; L-serine; Siroheme; sulfate; Spermidine; Succinate; Sucrose; Taurine; taurocholate; taurochenodeoxycholate; Taurodeoxycholic acid; Thiamin; L-threonine; Thymidine; trimethylamine; Trimethylamine N-oxide; Trehalose; L-tryptophan; thiosulfate(2-); tetradecanoate (n-C14:0); L-tyrosine; uracil; Uridine; L-valine; Xanthine; xanthosine; aldehydo-D-xylose; Zinc.